Cardiolipin Biosynthesis CL(18:1(9Z)/22:5(4Z,7Z,10Z,13Z,16Z)/18:2(9Z,12Z)/18:0) (SMP0215981, PW217674)

Organism: Homo sapiens
Category: Metabolite Pathway / Metabolic

Description
Cardiolipin (CL) is an important component of the inner mitochondrial membrane where it constitutes about 20% of the total lipid composition. It is essential for the optimal function of numerous enzymes that are involved in mitochondrial energy metabolism (Wikipedia). Cardiolipin biosynthesis occurs mainly in the mitochondria, but there also exists an alternative synthesis route for CDP-diacylglycerol that takes place in the endoplasmic reticulum. This second route may supplement this pathway. All membrane-localized enzymes are coloured dark green in the image. First, dihydroxyacetone phosphate (or glycerone phosphate) from glycolysis is used by the cytosolic enzyme glycerol-3-phosphate dehydrogenase [NAD(+)] to synthesize sn-glycerol 3-phosphate. Second, the mitochondrial outer membrane enzyme glycerol-3-phosphate acyltransferase esterifies an acyl-group to the sn-1 position of sn-glycerol 3-phosphate to form 1-acyl-sn-glycerol 3-phosphate (lysophosphatidic acid or LPA). Third, the enzyme 1-acyl-sn-glycerol-3-phosphate acyltransferase converts LPA into phosphatidic acid (PA or 1,2-diacyl-sn-glycerol 3-phosphate) by esterifying an acyl-group to the sn-2 position of the glycerol backbone. PA is then transferred to the inner mitochondrial membrane to continue cardiolipin synthesis. Fourth, magnesium-dependent phosphatidate cytidylyltransferase catalyzes the conversion of PA into CDP-diacylglycerol. Fifth, CDP-diacylglycerol--glycerol-3-phosphate 3-phosphatidyltransferase synthesizes phosphatidylglycerophosphate (PGP). Sixth, phosphatidylglycerophosphatase and protein-tyrosine phosphatase dephosphorylates PGP to form phosphatidylglycerol (PG). Last, cardiolipin synthase catalyzes the synthesis of cardiolipin by transferring a phosphatidyl group from a second CDP-diacylglycerol to PG. It requires a divalent metal cation cofactor.

Reactions among these elements
1. Dihydroxyacetone phosphate + NADH => Glycerol 3-phosphate + NAD; catalysed by Glycerol-3-phosphate dehydrogenase [NAD(+)], cytoplasmic (GPD1)
2. Oleoyl-CoA + Glycerol 3-phosphate => Coenzyme A + LysoPA(18:1(9Z)/0:0); catalysed by Glycerol-3-phosphate acyltransferase (GPAM), glycerol-3-phosphate acyltransferase
3. LysoPA(18:1(9Z)/0:0) + Osbondoyl-CoA => PA(18:1(9Z)/22:5(4Z,7Z,10Z,13Z,16Z)) + Coenzyme A; catalysed by 1-Acyl-sn-glycerol-3-phosphate acyltransferase epsilon (AGPAT5)
4. Cytidine triphosphate + PA(18:1(9Z)/22:5(4Z,7Z,10Z,13Z,16Z)) => Pyrophosphate + CDP-DG(18:1(9Z)/22:5(4Z,7Z,10Z,13Z,16Z)); catalysed by Phosphatidate cytidylyltransferase 2 (CDS2)
5. CDP-DG(18:1(9Z)/22:5(4Z,7Z,10Z,13Z,16Z)) + Glycerol 3-phosphate => PGP(18:1(9Z)/22:5(4Z,7Z,10Z,13Z,16Z)) + Cytidine monophosphate; catalysed by CDP-diacylglycerol--glycerol-3-phosphate 3-phosphatidyltransferase, mitochondrial (PGS1)

Proteins
Glycerol-3-phosphate dehydrogenase [NAD(+)], cytoplasmic (GPD1, P21695); 1-Acyl-sn-glycerol-3-phosphate acyltransferase epsilon (AGPAT5, Q9NUQ2); Phosphatidate cytidylyltransferase 2 (CDS2, O95674); CDP-diacylglycerol--glycerol-3-phosphate 3-phosphatidyltransferase, mitochondrial (PGS1, Q32NB8); Phosphatidylglycerophosphatase and protein-tyrosine phosphatase 1 (PTPMT1, Q8WUK0); Cardiolipin synthase (CRLS1, Q9UJA2); Glycerol-3-phosphate acyltransferase

Genes in the diagram
GPAM

Metabolites
CDP-DG(18:1(9Z)/22:5(4Z,7Z,10Z,13Z,16Z)); CDP-DG(18:2(9Z,12Z)/18:0); Coenzyme A; Cytidine monophosphate; Cytidine triphosphate; Dihydroxyacetone phosphate; Glycerol 3-phosphate; Hydrogen Ion; LysoPA(18:1(9Z)/0:0); NAD; NADH; Oleoyl-CoA; Osbondoyl-CoA; PA(18:1(9Z)/22:5(4Z,7Z,10Z,13Z,16Z)); PG(16:0/16:0); PGP(18:1(9Z)/22:5(4Z,7Z,10Z,13Z,16Z)); Phosphate; Pyrophosphate; Water

References
PMID 16678169, PMID 21173190, PMID 22409430, PMID 18238778, PMID 24549054, PMID 7772607, PMID 14702039, PMID 17974005